AGORA2 Streptococcus pneumoniae PNI0153: Nucleotide interconversion
Organism: Streptococcus pneumoniae PNI0153
53 reactions and 24 genes.

1. Adenylate Kinase, EC 2.7.4.3
   AMP + ATP <=> 2 ADP  (cytosol)
   Genes: 1159094.3.1923_17.peg

2. adenylate kinase (Inorganic triphosphate), EC 2.7.4.3
   AMP + triphosphate(5-) <=> ADP + Diphosphate  (cytosol)
   Genes: PNI0153_RS12540

3. Adentylate Kinase (GTP), EC 2.7.4.10, 2.7.4.4
   AMP + GTP <=> ADP + GDP  (cytosol)
   Genes: 1159094.3.1923_17.peg

4. Adenylate Cyclase, EC 4.6.1.1
   ATP => 3,5-cyclic AMP(1-) + Diphosphate  (cytosol)
   Genes: PNI0153_RS10765 or PNI0153_RS10765

5. ADPribose Diphosphatase, EC 3.6.1.13
   ADPribose + H2O => AMP + 2 H+ + alpha-D-Ribose 5-phosphate  (cytosol)
   Genes: PNI0153_RS03165

6. 3, 5-Bisphosphate Nucleotidase, EC 3.1.3.7, 3.1.3.97
   H2O + adenosine 3,5-bismonophosphate(4-) => AMP + phosphate  (cytosol)

7. ATPcytidine 5-Phosphotransferase, EC 2.7.1.213, 2.7.1.48
   ATP + Cytidine => ADP + CMP + H+  (cytosol)
   Genes: PNI0153_RS10150

8. cytidine kinase (GTP), EC 2.7.1.213, 2.7.1.48
   Cytidine + GTP => CMP + GDP + H+  (cytosol)
   Genes: PNI0153_RS10150

9. Cytidylate Kinase (CMP), EC 2.7.4.14, 2.7.4.25
   ATP + CMP <=> ADP + CDP  (cytosol)
   Genes: PNI0153_RS08255

10. adenylate kinase (CTP)
   AMP + CTP <=> ADP + CDP  (cytosol)
   Genes: 1159094.3.1923_17.peg

11. Nucleoside-Diphosphate Kinase (ATP:CDP), EC 2.7.4.6
   ATP + CDP <=> ADP + CTP  (cytosol)
   Genes: PNI0153_RS07625

12. ribonucleoside-triphosphate reductase (CTP), EC 1.17.4.2
   CTP + Reduced thioredoxin => dCTP + H2O + Oxidized thioredoxin  (cytosol)
   Genes: PNI0153_RS12405

13. adenylate kinase (dCTP)
   AMP + dCTP <=> ADP + dCDP  (cytosol)
   Genes: 1159094.3.1923_17.peg

14. Cytidylate Kinase (dCMP), EC 2.7.4.13, 2.7.4.14, 2.7.4.25
   ATP + dCMP <=> ADP + dCDP  (cytosol)
   Genes: PNI0153_RS08255

15. Nucleoside-Diphosphate Kinase (ATP:dCDP), EC 2.7.4.6
   ATP + dCDP <=> ADP + dCTP  (cytosol)
   Genes: PNI0153_RS07625

16. Ribonucleoside-Diphosphate Reductase (CDP), EC 1.17.4.1
   CDP + Reduced thioredoxin => dCDP + H2O + Oxidized thioredoxin  (cytosol)
   Genes: PNI0153_RS12270 and PNI0153_RS10275 and PNI0153_RS10270

17. Deoxyguanylate Kinase (dGMP:ATP), EC 2.7.4.12, 2.7.4.13, 2.7.4.8
   ATP + dGMP <=> ADP + dGDP  (cytosol)
   Genes: PNI0153_RS08905

18. adenylate kinase (dGTP)
   AMP + dGTP <=> ADP + dGDP  (cytosol)
   Genes: 1159094.3.1923_17.peg

19. Nucleoside-Diphosphate Kinase (ATP:dGDP), EC 2.7.4.6
   ATP + dGDP <=> ADP + dGTP  (cytosol)
   Genes: PNI0153_RS07625

20. Deoxyuridine Kinase (ATP:Deoxyuridine), EC 2.7.1.145, 2.7.1.21
   ATP + Deoxyuridine => ADP + dUMP + H+  (cytosol)
   Genes: PNI0153_RS10375

21. Thymidylate Synthase, EC 2.1.1.45
   dUMP + 5,10-Methylenetetrahydrofolate => 7,8-Dihydrofolate + dTMP  (cytosol)
   Genes: 1159094.3.322_20.peg

22. DTMP Kinase, EC 2.7.4.12, 2.7.4.13, 2.7.4.9
   ATP + dTMP => ADP + dTDP  (cytosol)
   Genes: PNI0153_RS03445

23. adenylate kinase (dTTP)
   AMP + dTTP <=> ADP + dTDP  (cytosol)
   Genes: 1159094.3.1923_17.peg

24. Nucleoside-Diphosphate Kinase (ATP:dTDP), EC 2.7.4.6
   ATP + dTDP <=> ADP + dTTP  (cytosol)
   Genes: PNI0153_RS07625

25. Deoxyuridine Phosphorylase, EC 2.4.2.1, 2.4.2.2, 2.4.2.3, 2.4.2.4
   Deoxyuridine + phosphate <=> 2-Deoxy-D-ribose 1-phosphate + uracil  (cytosol)
   Genes: (PNI0153_RS03955 or PNI0153_RS03980) or PNI0153_RS03925

26. Nucleoside-Diphosphate Kinase (ATP:GDP), EC 2.7.4.6
   ATP + GDP <=> ADP + GTP  (cytosol)
   Genes: PNI0153_RS07625

27. Nucleoside-Diphosphate Kinase (ATP:UDP), EC 2.7.4.6
   ATP + UDP <=> ADP + UTP  (cytosol)
   Genes: 1159094.3.919_16.peg

28. CTP Synthase (NH3), EC 6.3.4.2
   ATP + Ammonium + UTP => ADP + CTP + 2 H+ + phosphate  (cytosol)
   Genes: PNI0153_RS13580

29. UTPcytidine 5-phosphotransferase, EC 2.7.1.48
   Cytidine + UTP => CMP + H+ + UDP  (cytosol)
   Genes: PNI0153_RS10150

30. ribonucleoside-triphosphate reductase (UTP), EC 1.17.4.2
   Reduced thioredoxin + UTP => dUTP + H2O + Oxidized thioredoxin  (cytosol)
   Genes: PNI0153_RS12405

31. adenylate kinase (dUTP)
   AMP + dUTP <=> ADP + dUDP  (cytosol)
   Genes: 1159094.3.1923_17.peg

32. Nucleoside-Diphosphate Kinase (ATP:dUDP), EC 2.7.4.6
   ATP + dUDP <=> ADP + dUTP  (cytosol)
   Genes: PNI0153_RS07625

33. Uridine triphosphate:AMP phosphotransferase, EC 2.7.4.10
   AMP + UTP <=> ADP + UDP  (cytosol)
   Genes: 1159094.3.1923_17.peg

34. Purine-Nucleoside Phosphorylase (Adenosine), EC 2.4.2.1
   Adenosine + phosphate <=> Adenine + alpha-D-Ribose 1-phosphate  (cytosol)
   Genes: PNI0153_RS03980 or PNI0153_RS03955

35. Purine-Nucleoside Phosphorylase (Xanthosine), EC 2.4.2.-, 2.4.2.1
   phosphate + xanthosine <=> alpha-D-Ribose 1-phosphate + Xanthine  (cytosol)
   Genes: PNI0153_RS03980 or PNI0153_RS03955

36. Ribonucleoside-Diphosphate Reductase (ADP), EC 1.17.4.1
   ADP + Reduced thioredoxin => dADP + H2O + Oxidized thioredoxin  (cytosol)
   Genes: PNI0153_RS12270 and PNI0153_RS10270 and PNI0153_RS10275

37. adenylate kinase (dATP)
   AMP + dATP <=> ADP + dADP  (cytosol)
   Genes: 1159094.3.1923_17.peg

38. guanylate kinase (GMPdATP), EC 2.7.4.8
   dATP + GMP <=> dADP + GDP  (cytosol)
   Genes: PNI0153_RS08905

39. Nucleoside-Diphosphate Kinase (ATP:dADP), EC 2.7.4.6
   ATP + dADP <=> ADP + dATP  (cytosol)
   Genes: PNI0153_RS07625

40. ATP:AMP Phosphotransferase Ec:2.7.4.11
   ATP + dAMP(2-) <=> ADP + dADP  (cytosol)
   Genes: PNI0153_RS12540

41. Ribonucleoside-Diphosphate Reductase (GDP), EC 1.17.4.1
   GDP + Reduced thioredoxin => dGDP + H2O + Oxidized thioredoxin  (cytosol)
   Genes: PNI0153_RS12270 and PNI0153_RS10275 and PNI0153_RS10270

42. Ribonucleoside-Diphosphate Reductase (UDP), EC 1.17.4.1
   Reduced thioredoxin + UDP => dUDP + H2O + Oxidized thioredoxin  (cytosol)
   Genes: PNI0153_RS12270 and PNI0153_RS10270 and PNI0153_RS10275

43. ribonucleoside-triphosphate reductase (ATP), EC 1.17.4.2
   ATP + Reduced thioredoxin => dATP + H2O + Oxidized thioredoxin  (cytosol)
   Genes: PNI0153_RS12405

44. ribonucleoside-triphosphate reductase (GTP), EC 1.17.4.2
   GTP + Reduced thioredoxin => dGTP + H2O + Oxidized thioredoxin  (cytosol)
   Genes: PNI0153_RS12405

45. Thymidine Kinase (ATP:Thymidine), EC 2.7.1.145, 2.7.1.21
   ATP + Thymidine => ADP + dTMP + H+  (cytosol)
   Genes: PNI0153_RS10375

46. UMP Kinase, EC 2.7.4.14, 2.7.4.22, 2.7.4.4
   ATP + UMP <=> ADP + UDP  (cytosol)

47. Adenylosuccinate Synthase, EC 6.3.4.4
   L-aspartate + GTP + IMP => N6-(1,2-Dicarboxyethyl)-AMP + GDP + 2 H+ + phosphate  (cytosol)
   Genes: 1159094.3.1673.peg

48. ITPcytidine 5-phosphotransferase, EC 2.7.4.14
   Cytidine + ITP(3-) => CMP + H+ + IDP(3-)  (cytosol)
   Genes: PNI0153_RS08255

49. Nucleoside-Diphosphate Kinase (ATP:IDP), EC 2.7.4.6
   ATP + IDP(3-) <=> ADP + ITP(3-)  (cytosol)
   Genes: PNI0153_RS07625

50. Guanylate Kinase (GMP:ATP), EC 2.7.4.8
   ATP + GMP <=> ADP + GDP  (cytosol)
   Genes: PNI0153_RS08905

51. GMP Reductase, EC 1.7.1.7
   GMP + 2 H+ + NADPH => IMP + NADP+ + Ammonium  (cytosol)
   Genes: 1159094.3.1396.peg

52. IMP Dehydrogenase, EC 1.1.1.205
   H2O + IMP + NAD+ => H+ + NADH + Xanthosine 5-phosphate  (cytosol)
   Genes: 1159094.3.607_21.peg

53. GMP Synthase, EC 6.3.5.2
   ATP + L-glutamine + H2O + Xanthosine 5-phosphate => AMP + L-glutamate + GMP + 2 H+ + Diphosphate  (cytosol)
   Genes: 1159094.3.842_17.peg